cyclopropane fatty acid (CFA) biosynthesis in an organism or community that the file does not name
Subsystem of GCA_042849935.1 (dienerlab/2026_strain_course), a genome-scale metabolic model of an organism or community that the file does not name. It holds 5 reactions and 1 gene.

1. S-Adenosyl-L-methionine:unsaturated-phospholipid methyltransferase (cyclizing) (rxn06373_c0), EC 2.1.1.79
   S-Adenosyl-L-methionine + Phospholipid olefinic fatty acid → H+ + S-Adenosyl-homocysteine + Phospholipid cyclopropane fatty acid  (cytosol)
   Genes: BAABZL010000001_1_2489
   KEGG R03411; MetaNetX MNXR108154

2. cyclopropane fatty acid synthase (Phosphatidylethanolamine, n-C16:0) (rxn08206_c0), EC 2.1.1.79
   2 S-Adenosyl-L-methionine + phosphatidylethanolamine dihexadec-9enoyl → 3 H+ + 2 S-Adenosyl-homocysteine + cyclopropane phosphatidylethanolamine dihexadec-9,10-cyclo-anoyl  (cytosol)
   Genes: BAABZL010000001_1_2489

3. cyclopropane fatty acid synthase (Phosphatidylglycerol, n-C16:0) (rxn08207_c0), EC 2.1.1.79
   2 S-Adenosyl-L-methionine + Phosphatidylglycerol dihexadec-9-enoyl → 2 H+ + 2 S-Adenosyl-homocysteine + cyclopropane phosphatidylglycerol dihexadec-9,10-cyclo-anoyl  (cytosol)
   Genes: BAABZL010000001_1_2489

4. cyclopropane fatty acid synthase (Phosphatidylethanolamine, n-C18:0) (rxn08208_c0), EC 2.1.1.79
   2 S-Adenosyl-L-methionine + phosphatidylethanolamine dioctadec-11-enoyl → 3 H+ + 2 S-Adenosyl-homocysteine + cyclopropane phosphatidylethanolamine dioctadec-11,12-cyclo-anoyl  (cytosol)
   Genes: BAABZL010000001_1_2489

5. cyclopropane fatty acid synthase (Phosphatidylglycerol, n-C18:0) (rxn08209_c0), EC 2.1.1.79
   2 S-Adenosyl-L-methionine + Phosphatidylglycerol dioctadec-11-enoyl → 2 H+ + 2 S-Adenosyl-homocysteine + cyclopropane phosphatidylglycerol dioctadec-11,12-cyclo-anoyl  (cytosol)
   Genes: BAABZL010000001_1_2489